Base excision repair - Mycobacterium leprae Br4923
KEGG pathway mlb03410
Organism: Mycobacterium leprae Br4923 (Prokaryotes > Bacteria > Actinomycetota > Mycobacterium)
The steps and any description are KEGG's general ones. This genome's genes are matched to them by orthology.
Only part of this genome's gene assignments is listed here.
Class: Genetic Information Processing > Replication and repair

[Genes]
* MLBr01889: deoxyribonuclease IV [K01151; EC 3.1.21.2]
* tagA (MLBr01066): DNA-3-methyladenine glycosylase I [K01246; EC 3.2.2.20]
* ligA (MLBr01705): DNA ligase (NAD+) [K01972; EC 6.5.1.2]
* polA (MLBr01381): DNA polymerase I [K02335; EC 2.7.7.7]
* mutY (MLBr01920): A/G-specific adenine glycosylase [K03575; EC 3.2.2.31]
* ung (MLBr01675): uracil-DNA glycosylase [K03648; EC 3.2.2.27]
* MLBr01351: DNA-3-methyladenine glycosylase [K03652; EC 3.2.2.21]
* fpg (MLBr01658): formamidopyrimidine-DNA glycosylase [K10563; EC 3.2.2.23, 4.2.99.18]
* nth (MLBr02301): endonuclease III [K10773; EC 3.2.2.-, 4.2.99.18]
* MLBr01105: uracil-DNA glycosylase [K21929; EC 3.2.2.27]
